AGORA2 Enterococcus faecalis ATCC 4200: Galactose metabolism
Organism: Enterococcus faecalis ATCC 4200
13 reactions and 27 genes.

1. 6-phospho-beta-galactosidase, EC 3.2.1.85
   Water + Lactose 6-phosphate <-> 6-Phospho-D-galactose + D-glucose  (cytosol)

2. 6-phospho-beta-galactosidase, EC 3.2.1.85
   Water + Lactose 6-phosphate <-> 6-Phospho-D-galactose + beta D-glucose  (cytosol)
   Genes: EFDG_RS09690 or WP_002290548.1

3. galactose-6-phosphate isomerase, EC 5.3.1.26
   6-Phospho-D-galactose <-> D-Tagatose 6-phosphate  (cytosol)
   Genes: EFDG_RS09660 or EFDG_RS09665

4. 3-Ketolactose galactohydrolase
   3-Ketolactose + Water <-> 3-Keto-beta-D-galactose + beta D-glucose  (cytosol)
   Genes: WP_002364115.1 or EFDG_RS19115 or WP_002297670.1 or EFDG_RS18950 or WP_002360118.1

5. 2-dehydro-3-deoxy-6-phosphogalactonate aldolase, EC 4.1.2.21
   2-Dehydro-3-deoxy-D-galactonate 6-phosphate <-> Glyceraldehyde 3-phosphate + Pyruvate  (cytosol)
   Genes: EFDG_RS12410 or WP_002354733.1

6. Tagatose-bisphosphate aldolase, EC 4.1.2.40
   D-Tagatose 1,6-biphosphate <-> Dihydroxyacetone phosphate + Glyceraldehyde 3-phosphate  (cytosol)
   Genes: EFDG_RS10385 or EFDG_RS09675 or EFDG_RS18960

7. galactonate dehydratase, EC 4.2.1.6
   D-Galactonate -> 2-Dehydro-3-deoxy-D-galactonate + Water  (cytosol)
   Genes: WP_002362832.1 or WP_002362832.1

8. b-galactosidase, EC 3.2.1.23
   Water + Lactose -> D-Galactose + D-glucose  (cytosol)
   Genes: (WP_002364115.1 or WP_002297670.1 or EFDG_RS19115 or WP_002360118.1 or EFDG_RS18950) or (WP_002360118.1 or EFDG_RS18950 or EFDG_RS19115 or WP_002297670.1 or WP_002364115.1)

9. Galactokinase, EC 2.7.1.6
   ATP + D-Galactose -> ADP + D-galactopyranose 1-phosphate + proton  (cytosol)
   Genes: EFDG_RS15735 or WP_002382071.1

10. Galactose-1-Phosphate Uridylyltransferase, EC 2.7.7.10, 2.7.7.64
   D-galactopyranose 1-phosphate + proton + UTP <-> Diphosphate + UDP-D-galactose(2-)  (cytosol)
   Genes: EFDG_RS06100 or WP_002393497.1 or WP_002362485.1 or EFDG_RS15745

11. UDPglucose 4-Epimerase, EC 5.1.3.2
   UDPglucose <-> UDP-D-galactose(2-)  (cytosol)
   Genes: EFDG_RS06095 or EFDG_RS20320 or EFDG_RS10115 or EFDG_RS15740

12. UDPglucose-Hexose-1-Phosphate Uridylyltransferase, EC 2.7.7.12
   D-galactopyranose 1-phosphate + UDPglucose <-> D-Glucose 1-phosphate + UDP-D-galactose(2-)  (cytosol)

13. UTP-Glucose-1-Phosphate Uridylyltransferase, EC 2.7.7.9
   D-Glucose 1-phosphate + proton + UTP <-> Diphosphate + UDPglucose  (cytosol)
   Genes: EFDG_RS18680 or WP_002357314.1